cob(II)yrinate a,c-diamide biosynthesis I (early cobalt insertion) in Blautia obeum ATCC 29174
Subsystem of Generated by homology with MetaCyc database (JunGeng/Microbiota-D3), a genome-scale metabolic model of Blautia obeum ATCC 29174. It holds 11 reactions and 11 genes.

reaction | equation | compartment | EC | gene rule | PMID
RXN-8768: cobalt-precorrin-8 methylmutase | cobalt-precorrin-8 → cobyrinate + H+ | system | 5.4.99.60 | NQ503_RS10570 [WP_005422303.1] | -
RXN-8769: cobyrinate a,c-diamide synthase;cobyrinate A,C-diamide synthase | 2 ATP + cobyrinate + 2 L-glutamine + 2 H2O → 2 ADP + cob(II)yrinate a,c-diamide + 2 L-glutamate + 2 H+ + 2 phosphate | system | 6.3.5.11 | NQ503_RS10590 [WP_005422299.1] | -
RXN-8761: cobalt-precorrin-3 (C17)-methyltransferase;cobalt-precorrin 3 methyltransferase | cobalt-precorrin-3 + S-Adenosyl-L-methionine → S-adenosyl-L-homocysteine + cobalt-precorrin-4 | system | - | cobJ [WP_044924844.1] | -
RXN-8762: cobalt precorrin-4 (C11)-methyltransferase | cobalt-precorrin-4 + S-Adenosyl-L-methionine → S-adenosyl-L-homocysteine + cobalt-precorrin-5A + H+ | system | 2.1.1.271 | cobM [WP_005422295.1] | 9665173
RXN-8763: cobalt-precorrin 5A hydrolase | cobalt-precorrin-5A + H2O → acetaldehyde + cobalt-precorrin-5B + H+ | system | 3.7.1.12 | NQ503_RS10605 [WP_044924841.1] | -
RXN-8764: cobalt-precorrin-5B (C1)-methyltransferase | cobalt-precorrin-5B + S-Adenosyl-L-methionine → S-adenosyl-L-homocysteine + cobalt-precorrin-6A | system | 2.1.1.195 | cbiD [WP_044924837.1] | -
RXN-8765: cobalt-precorrin-6A reductase | cobalt-precorrin-6A + NADH → cobalt-precorrin-6B + NAD+ | system | 1.3.1.106 | NQ503_RS10595 [WP_005422298.1] | -
UROPORIIIMETHYLTRANSA-RXN: uroporphyrinogen-III C-methyltransferase;uroporphyrin-III (C2)-methyltransferase;S-adenosyl-L-methionine:uroporphyrinogen-III C-methyltransferase;uroporphyrinogen-III (C2)-methyltransferase | S-Adenosyl-L-methionine + uroporphyrinogen-III → S-adenosyl-L-homocysteine + precorrin-1 + H+ | system | - | cobA [WP_005425431.1] | -
RXN-8675: uroporphyrinogen-III (C7)-methyltransferase;uroporphyrin-III (C7)-methyltransferase;precorrin-1 C-methyltransferase;S-adenosyl-L-methionine:precorrin-1 C-methyltransferase | precorrin-1 + S-Adenosyl-L-methionine → S-adenosyl-L-homocysteine + precorrin-2 | system | - | cobA [WP_005425431.1] | -
DIMETHUROPORDEHYDROG-RXN: precorrin-2 dehydrogenase | precorrin-2 + NAD+ → NADH + 2 H+ + sirohydrochlorin | system | 1.3.1.76 | cobA [WP_005425431.1] | -
4.99.1.3-RXN: sirohydrochlorin cobaltochelatase | Co2+ + sirohydrochlorin → cobalt-sirohydrochlorin + 2 H+ | system | 4.99.1.3 | NQ503_RS10510 [WP_005422332.1] or NQ503_RS05380 [WP_005426664.1] or NQ503_RS04610 [WP_044926050.1] | -

Genes: cobA, NQ503_RS10510, NQ503_RS05380, NQ503_RS04610, NQ503_RS10590, NQ503_RS10570, NQ503_RS10595, cbiD, NQ503_RS10605, cobM, cobJ